# Basal transcription factors - Methanobrevibacter sp. AbM4
KEGG pathway meb03022
Organism: Methanobrevibacter sp. AbM4 (Prokaryotes > Archaea > Methanobacteriota > Methanobrevibacter)
The steps and any description are KEGG's general ones. This genome's genes are matched to them by orthology.
Class: Genetic Information Processing > Transcription

Genes
- tfb (Abm4_0445): transcription initiation factor TFIIB Tfb [K03124]
- tbp (Abm4_0183): TATA-box binding protein Tbp [K03120]
- tfe (Abm4_0251): transcription initiation factor TFIIE alpha subunit Tfe [K03136]
